One subsystem of Streptococcus_criceti_MAG_01_testmultiplegenomes (TheMEMOLab/SalmonMicrobialGenomeAtlas_SMGA), a genome-scale metabolic model of Streptococcus criceti: 3 reactions and 6 genes.
The model file names no subsystems; reactions are grouped by the subsystem or pathway that their identifiers have in BiGG, VMH, KEGG or MetaCyc, so a group may be only a fragment of its pathway.

- H+ + NADH + Propanal <-> NAD+ + 1-Propanol in the cytosol. Propane 1 3 diol NAD plus 1 oxidoreductase (EC 1.1.1.1, 1.1.1.202), encoded by Streptococcus_criceti_MAG_01__testmultiplegenomes.RAST.CDS.230 or Streptococcus_criceti_MAG_01__testmultiplegenomes.RAST.CDS.638 or Streptococcus_criceti_MAG_01__testmultiplegenomes.RAST.CDS.1399 or Streptococcus_criceti_MAG_01__testmultiplegenomes.RAST.CDS.1398.
- CoA + 2-Oxobutanoate <-> Formate + Propanoyl-CoA in the cytosol. propanoyl CoA formate C propanoyltransferase (EC 2.3.1.-, 2.3.1.54), encoded by Streptococcus_criceti_MAG_01__testmultiplegenomes.RAST.CDS.1661.
- Phosphate + Propanoyl-CoA <-> CoA + Propanoyl phosphate in the cytosol. propanoyl CoA phosphate propanoyltransferase (EC 2.3.1.-, 2.3.1.222, 2.3.1.8), encoded by Streptococcus_criceti_MAG_01__testmultiplegenomes.RAST.CDS.876.

Subsystem: Propanoate metabolism